One subsystem of Path2Models BMID000000141749, a genome-scale metabolic model of Chromohalobacter salexigens (strain DSM 3043 / ATCC BAA-138 / NCIMB 13768): 28 reactions and 57 genes.
The model assigns no subsystems; reactions are grouped by the KEGG pathway of their KEGG reaction, so a group may be only a fragment of its pathway. Arrows are two-way because the pipeline did not curate directions.

1. Succinate:CoA ligase (ADP-forming), EC 6.2.1.4, 6.2.1.5
   ADP + phosphate + succinyl-CoA(5-) <=> CoA + succinate(2-) + ATP  (intracellular)
   Genes: sucC or sucD

2. Succinate:(acceptor) oxidoreductase, EC 1.3.5.1, 1.3.99.1
   H(+) + succinate(2-) + FAD <=> H(+) + FADH2 + fumarate(2-)  (intracellular)
   Genes: sdhC or sdhD or sdhA or CSAL_RS06185

3. (S)-malate hydro-lyase (fumarate-forming), EC 4.2.1.2
   H2O + fumarate(2-) <=> (S)-malate  (intracellular)
   Genes: CSAL_RS09315 or CSAL_RS10730 or MetaCyc_GCJW_2103_MONOMER or MetaCyc_GCJW_2377_MONOMER

4. succinyl-CoA:malate CoA-transferase, EC 2.8.3.-
   succinyl-CoA(5-) + (S)-malate <=> (S)-malyl-CoA + succinate(2-)  (intracellular)
   Genes: sucC or sucD

5. (S)-malate:NAD+ oxidoreductase, EC 1.1.1.299, 1.1.1.37, 1.1.1.38
   H(+) + NADH(2-) + oxaloacetate <=> NAD(+) + (S)-malate  (intracellular)

6. (S)-3-Hydroxybutanoyl-CoA:NAD+ oxidoreductase, EC 1.1.1.157, 1.1.1.211, 1.1.1.35
   H(+) + NADH(2-) + acetoacetyl-CoA(4-) <=> (S)-3-hydroxybutanoyl-CoA(4-) + NAD(+)  (intracellular)
   Genes: fadB

7. (S)-3-Hydroxybutanoyl-CoA hydro-lyase, EC 4.2.1.-, 4.2.1.116, 4.2.1.17, 4.2.1.55
   H2O + crotonoyl-CoA(4-) <=> (S)-3-hydroxybutanoyl-CoA(4-)  (intracellular)
   Genes: fadB

8. 5-methyltetrahydrofolate:NAD+ oxidoreductase, EC 1.5.1.20
   H(+) + NADH(2-) + (6R)-5,10-methylenetetrahydrofolate <=> 5-methyltetrahydrofolate(2-) + NAD(+)  (intracellular)
   Genes: metF or MetaCyc_GCJW_665_MONOMER

9. isocitrate hydro-lyase (cis-aconitate-forming), EC 4.2.1.3
   H2O + cis-aconitate(3-) <=> isocitrate(3-)  (intracellular)
   Genes: acnB or acnA

10. Isocitrate:NADP+ oxidoreductase (decarboxylating), EC 1.1.1.42
   CO(2) + 2-oxoglutarate + NADPH <=> NADP(+) + isocitrate(3-)  (intracellular)
   Genes: CSAL_RS02720 or CSAL_RS07280

11. 3-oxopropanoate:NADP+ oxidoreductase (CoA-malonylating), EC 1.2.1.-, 1.2.1.18, 1.2.1.75
   H(+) + malonyl-CoA(5-) + NADPH <=> CoA + 3-oxopropanoate + NADP(+)  (intracellular)
   Genes: CSAL_RS05735 or CSAL_RS12055

12. 5,10-methylenetetrahydrofolate:NADP+ oxidoreductase, EC 1.5.1.5
   (6R)-5,10-methylenetetrahydrofolate + NADP(+) <=> (6R)-5,10-methenyltetrahydrofolate + NADPH  (intracellular)
   Genes: folD

13. 5,10-Methenyltetrahydrofolate 5-hydrolase (decyclizing), EC 3.5.4.9, 6.3.4.3
   H2O + (6R)-5,10-methenyltetrahydrofolate <=> H(+) + 10-formyltetrahydrofolate(2-)  (intracellular)
   Genes: folD or MetaCyc_GCJW_2317_MONOMER

14. Formate:tetrahydrofolate ligase (ADP-forming), EC 3.5.4.9, 6.3.4.3
   ATP + formate + (6S)-5,6,7,8-tetrahydrofolate <=> 10-formyltetrahydrofolate(2-) + ADP + phosphate  (intracellular)
   Genes: purN or purH

15. formate:NADP+ oxidoreductase, EC 1.2.1.2, 1.2.1.43
   formate + NADP(+) <=> CO(2) + NADPH  (intracellular)
   Genes: fdhF or CSAL_RS09720 or fdh3B or CSAL_RS09730

16. phosphate:oxaloacetate carboxy-lyase (adding phosphate;phosphoenolpyruvate-forming), EC 4.1.1.31
   H(+) + oxaloacetate + phosphate <=> CO(2) + H2O + phosphoenolpyruvate  (intracellular)
   Genes: ppc or CSAL_RS13450

17. pyruvate:ferredoxin 2-oxidoreductase (CoA-acetylating), EC 1.2.7.-, 1.2.7.1
   H(+) + CO(2) + reduced ferredoxin + acetyl-CoA(4-) <=> CoA + oxidized ferredoxin + pyruvate  (intracellular)
   Genes: aceE or aceF or lpdA or CSAL_RS06380

18. 2-oxoglutarate:ferredoxin oxidoreductase (decarboxylating), EC 1.2.7.3
   2 H(+) + CO(2) + 2 reduced ferredoxin + succinyl-CoA(5-) <=> CoA + 2 oxidized ferredoxin + 2-oxoglutarate  (intracellular)
   Genes: CSAL_RS06190 or odhB or lpdA or CSAL_RS06380

19. Pyruvate:carbon-dioxide ligase (ADP-forming), EC 6.4.1.1
   pyruvate + ATP + bicarbonate <=> H(+) + oxaloacetate + ADP + phosphate  (intracellular)
   Genes: CSAL_RS07925 or oadA or CSAL_RS03580 or oadA or CSAL_RS03590 or MetaCyc_GCJW_1824_MONOMER or MetaCyc_GCJW_1825_MONOMER

20. acetyl-CoA:oxaloacetate C-acetyltransferase [(pro-S)-carboxymethyl-forming, ADP-phosphorylating], EC 2.3.3.8, 4.1.3.6
   CoA + citrate + ATP <=> acetyl-CoA(4-) + oxaloacetate + ADP + phosphate  (intracellular)
   Genes: gltA or CSAL_RS16215

21. Acetate:CoA ligase (AMP-forming), EC 6.2.1.1
   diphosphate(3-) + AMP + acetyl-CoA(4-) <=> CoA + acetate + ATP  (intracellular)
   Genes: acs or MetaCyc_GCJW_1134_MONOMER or MetaCyc_GCJW_2089_MONOMER

22. ATP:acetate phosphotransferase, EC 2.7.2.1, 2.7.2.15
   acetyl phosphate(2-) + ADP <=> acetate + ATP  (intracellular)

23. Acetyl-CoA:acetyl-CoA C-acetyltransferase, EC 2.3.1.16, 2.3.1.9
   CoA + acetoacetyl-CoA(4-) <=> 2 acetyl-CoA(4-)  (intracellular)
   Genes: pcaF or CSAL_RS15535

24. Acetyl-CoA:carbon-dioxide ligase (ADP-forming), EC 6.4.1.2
   H(+) + malonyl-CoA(5-) + ADP + phosphate <=> acetyl-CoA(4-) + ATP + bicarbonate  (intracellular)
   Genes: CSAL_RS02995 or accD or accB or accC

25. acetyl-CoA:phosphate acetyltransferase, EC 2.3.1.8
   CoA + acetyl phosphate(2-) <=> acetyl-CoA(4-) + phosphate  (intracellular)

26. ATP:pyruvate,water phosphotransferase, EC 2.7.9.2
   H2O + pyruvate + ATP <=> 2 H(+) + AMP + phosphoenolpyruvate + phosphate  (intracellular)
   Genes: ppsA or pyk or MetaCyc_GCJW_2331_MONOMER

27. citrate hydro-lyase (cis-aconitate-forming), EC 4.2.1.3, 4.2.1.4
   H2O + cis-aconitate(3-) <=> citrate  (intracellular)
   Genes: acnB or acnA or MetaCyc_GCJW_2327_MONOMER or MetaCyc_GCJW_3231_MONOMER

28. 3-Hydroxypropionyl-CoA hydro-lyase, EC 4.2.1.116, 4.2.1.17
   H2O + acryloyl-CoA(4-) <=> 3-hydroxypropanoyl-CoA(4-)  (intracellular)
   Genes: fadB

Subsystem: Carbon fixation pathways in prokaryotes